One subsystem of SRR9220394.asm1 (Gibbons-Lab/2021_microbiome_course_data), a genome-scale metabolic model of an organism or community that the file does not name: 52 reactions and 62 genes.
The model file names no subsystems; reactions are grouped by the subsystem or pathway that their identifiers have in BiGG, VMH, KEGG or MetaCyc, so a group may be only a fragment of its pathway.

- 4 Cu+ + 4 H+ + O2 -> 4 Copper + 2 H2O in the periplasm. Cuprous Oxidase (Cu+1) (EC 1.16.3), encoded by k141_499_17.
- ATP [cytosol] + Copper [cytosol] + H2O [cytosol] -> ADP [cytosol] + Copper [periplasm] + H+ [cytosol] + Phosphate [cytosol]. Copper (Cu+2) ABC transporter (periplasm) (EC 3.6.3.4), encoded by k141_430_4 or k141_62_20 or k141_62_25.
- ATP [cytosol] + Fe(III)dicitrate [periplasm] + H2O [cytosol] -> ADP [cytosol] + 2 Citrate [cytosol] + Iron (Fe3+) [cytosol] + H+ [cytosol] + Phosphate [cytosol]. Iron transport from ferric-dicitrate via ABC system (periplasm), encoded by k141_1021_65 or k141_1287_54 or k141_481_3 or (k141_1287_52 and k141_1287_54) or (k141_655_5 and k141_655_6 and k141_655_7).
- ATP [cytosol] + Fe-enterobactin [periplasm] + H2O [cytosol] -> ADP [cytosol] + Fe-enterobactin [cytosol] + H+ [cytosol] + Phosphate [cytosol]. Fe-enterobactin transport via ABC system (periplasm) (EC 3.6.3.34), encoded by (k141_655_5 and k141_655_6) or (k141_655_5 and k141_655_6 and k141_655_7).
- 2 Fe-enterobactin + Reduced riboflavin -> 2 Enterochelin + 2 Fe2+ + 2 H+ + Riboflavin C17H20N4O6 in the cytosol. Fe-enterobactin reduction (Fe(III)-unloading), no gene assigned.
- Fe2+ [cytosol] + H+ [periplasm] -> Fe2+ [periplasm] + H+ [cytosol]. Iron (Fe+2) transport out via proton antiport (periplasm), encoded by k141_172_22 or k141_860_21.
- ATP [cytosol] + Fe2+ [periplasm] + H2O [cytosol] -> ADP [cytosol] + Fe2+ [cytosol] + H+ [cytosol] + Phosphate [cytosol]. Iron (II) transport via ABC system (periplasm), encoded by k141_1021_73 or (k141_1009_13 and k141_1009_14 and k141_390_4).
- 4 Fe2+ + 4 H+ + O2 -> 4 Iron (Fe3+) + 2 H2O in the cytosol. Ferroxidase (EC 1.16.3.1), encoded by k141_764_2.
- Fe2+ [periplasm] + H+ [periplasm] -> Fe2+ [cytosol] + H+ [cytosol]. Iron (II) transport in via proton symport (periplasm), encoded by k141_210_45 or k141_390_5.
- 4 Fe2+ + 4 H+ + O2 -> 4 Iron (Fe3+) + 2 H2O in the periplasm. Ferroxidase (EC 1.16.3.1), encoded by k141_499_17.
- ATP [cytosol] + Iron (Fe3+) [periplasm] + H2O [cytosol] -> ADP [cytosol] + Iron (Fe3+) [cytosol] + H+ [cytosol] + Phosphate [cytosol]. Iron (III) transport via ABC system (periplasm to cytoplasm) (EC 3.6.3.30), encoded by k141_175_65.
- Enterochelin [periplasm] + H+ [periplasm] -> Enterochelin [extracellular space] + H+ [cytosol]. Enterochelin transport (secretion periplasm), no gene assigned.
- Hydrogen sulfide + 2 O2 -> 2 H+ + Sulfate in the cytosol. Hydrogen sulfide oxidation, spontaneous (no gene).
- ATP [cytosol] + H2O [cytosol] + Mercury charged 2 [cytosol] -> ADP [cytosol] + H+ [cytosol] + Mercury charged 2 [periplasm] + Phosphate [cytosol]. Mercury (Hg+2) ABC transporter (periplasm), encoded by k141_430_4 or k141_62_25.
- H+ [periplasm] + Mercury charged 2 [cytosol] -> H+ [cytosol] + Mercury charged 2 [periplasm]. Mercury (Hg+2) transport out via proton antiport (periplasm), encoded by k141_172_22 or k141_860_21.
- ATP [cytosol] + H2O [cytosol] + Magnesium [periplasm] -> ADP [cytosol] + H+ [cytosol] + Magnesium [cytosol] + Phosphate [cytosol]. Magnesium (Mg+2) ABC transporter (ubtake, periplasm) (EC 3.6.3.2), encoded by k141_1021_41 or k141_146_39 or k141_328_7.
- Nitrous oxide [periplasm] <-> Nitrous oxide [cytosol]. Nitrious oxide transport (diffusion), spontaneous (no gene).
- H+ [periplasm] + Sodium [cytosol] -> H+ [cytosol] + Sodium [periplasm]. Sodium transport out via proton antiport (cytoplasm to periplasm), encoded by k141_146_45 or k141_556_60.
- Ammonium [periplasm] <-> Ammonium [cytosol]. Ammonia reversible transport (periplasm), spontaneous (no gene).
- O2 [periplasm] <-> O2 [cytosol]. O2 transport via diffusion (periplasm), spontaneous (no gene).
- ATP [cytosol] + H2O [cytosol] + Phosphate [periplasm] -> ADP [cytosol] + H+ [cytosol] + 2 Phosphate [cytosol]. Phosphate transport via ABC system (uptake, periplasm) (EC 3.6.3.27), encoded by k141_210_27 or (k141_210_24 and k141_210_27) or (k141_210_24 and k141_210_25 and k141_210_27) or (k141_210_24 and k141_210_26 and k141_210_27 and k141_62_9).
- ATP [cytosol] + H2O [cytosol] + Salmochelin-S4-Fe-III [periplasm] -> ADP [cytosol] + H+ [cytosol] + Phosphate [cytosol] + Salmochelin-S4-Fe-III [cytosol]. Salmochelin S4 Fe III transport via ABC system periplasm, encoded by (k141_655_5 and k141_655_6) or (k141_655_5 and k141_655_6 and k141_655_7).
- Reduced riboflavin + 2 Salmochelin-S4-Fe-III -> 2 Fe2+ + 4 H+ + Riboflavin C17H20N4O6 + 2 Salmochelin-S4 in the cytosol. Salmochelin S4 Fe III reduction Fe III unloading, no gene assigned.
- H+ [periplasm] + Salmochelin-S4 [periplasm] -> H+ [cytosol] + Salmochelin-S4 [extracellular space]. Salmochelin S4 transport secretion periplasm, no gene assigned.
- Selenite [extracellular space] <-> Selenite [cytosol]. Selenite transport via diffusion, cytosol, no gene assigned.
- ATP [cytosol] + H2O [cytosol] + Selenate [periplasm] -> ADP [cytosol] + H+ [cytosol] + Phosphate [cytosol] + Selenate [cytosol]. Selenatenate transport via ABC system (periplasm), encoded by k141_175_13 or k141_463_55 or (k141_571_25 and k141_631_28 and k141_691_23).
- Selenate [extracellular space] <-> Selenate [cytosol]. SELt, no gene assigned.
- 2 H+ [periplasm] + Selenate [periplasm] -> 2 H+ [cytosol] + Selenate [cytosol]. Selenate transport via proton symport (periplasm), encoded by k141_571_25 and k141_631_28 and k141_691_23.
- ATP [cytosol] + H2O [cytosol] + Selenite [periplasm] -> ADP [cytosol] + H+ [cytosol] + Phosphate [cytosol] + Selenite [cytosol]. Selenite ABC transporter (periplasm), encoded by k141_571_25 and k141_631_28 and k141_691_23.
- H+ [periplasm] + Selenite [periplasm] -> H+ [cytosol] + Selenite [cytosol]. Selenite transport via proton symport (periplasm), encoded by k141_571_25 and k141_631_28 and k141_691_23.
- H+ [periplasm] + Sulfate [periplasm] -> H+ [cytosol] + Sulfate [cytosol]. Sulfate transport in via proton symport (periplasm to cytoplasm), encoded by k141_525_17.
- ATP [cytosol] + H2O [cytosol] + Sulfate [periplasm] -> ADP [cytosol] + H+ [cytosol] + Phosphate [cytosol] + Sulfate [cytosol]. Sulfate transport via ABC system (periplasm) (EC 3.6.3.25), encoded by k141_375_16 or k141_463_55 or k141_525_3 or (k141_1021_76 and k141_631_27) or (k141_375_16 and k141_556_43) or (k141_571_25 and k141_691_23) or (k141_631_28 and k141_691_23) or (k141_571_25 and k141_631_28 and k141_691_23).
- ATP [cytosol] + H2O [cytosol] + Thiosulfate [periplasm] -> ADP [cytosol] + H+ [cytosol] + Phosphate [cytosol] + Thiosulfate [cytosol]. Thiosulfate transport via ABC system (periplasm) (EC 3.6.3.25), encoded by k141_463_55 or k141_525_3 or (k141_571_25 and k141_691_23) or (k141_631_28 and k141_691_23) or (k141_571_25 and k141_631_28 and k141_691_23).
- ATP [cytosol] + Cadmium [cytosol] + H2O [cytosol] -> ADP [cytosol] + Cadmium [periplasm] + H+ [cytosol] + Phosphate [cytosol]. Cadmium (Cd+2) ABC transporter (periplasm) (EC 3.6.3.3, 3.6.3.46), encoded by k141_430_4 or k141_62_25.
- Cadmium [periplasm] -> Cadmium [cytosol]. Cadmium (+2) transport in via permease (no H+), no gene assigned.
- Cadmium [cytosol] + H+ [periplasm] -> Cadmium [periplasm] + H+ [cytosol]. Cadmium (Cd+2) transport out via proton antiport (periplasm), encoded by k141_172_22 or k141_860_21.
- 2 Chloride [cytosol] + H+ [periplasm] -> 2 Chloride [periplasm] + H+ [cytosol]. Chloride transport out via proton antiport (2:1) (periplasm), encoded by k141_753_18.
- Chloride [periplasm] -> Chloride [cytosol]. Chloride ion transport in via diffusion (periplasm), no gene assigned.
- ATP [cytosol] + Co2+ [cytosol] + H2O [cytosol] -> ADP [cytosol] + Co2+ [periplasm] + H+ [cytosol] + Phosphate [cytosol]. Cobalt (Co+2) ABC transporter (periplasm), encoded by k141_1216_27 or k141_430_4 or k141_62_25 or (k141_1287_30 and k141_1287_32 and k141_175_52).
- ATP [cytosol] + Co2+ [periplasm] + H2O [cytosol] -> ADP [cytosol] + Co2+ [cytosol] + H+ [cytosol] + Phosphate [cytosol]. Cobalt II transport via ABC system periplasm I, encoded by k141_1287_31 or k141_223_8 or (k141_1287_30 and k141_1287_32 and k141_175_52).
- Co2+ [cytosol] + H+ [periplasm] -> Co2+ [periplasm] + H+ [cytosol]. Cobalt (Co+2) transport out via proton antiport (periplasm), encoded by k141_172_22 or k141_860_21.
- ATP [cytosol] + H2O [cytosol] + Potassium [periplasm] -> ADP [cytosol] + H+ [cytosol] + Potassium [cytosol] + Phosphate [cytosol]. Potassium ABC transporter (periplasm) (EC 3.6.3.10, 3.6.3.12), encoded by k141_175_102.
- H+ [periplasm] + Potassium [cytosol] -> H+ [cytosol] + Potassium [periplasm]. Potassium transport out via proton antiport (periplasm), encoded by k141_556_60.
- H+ [periplasm] + Potassium [periplasm] -> H+ [cytosol] + Potassium [cytosol]. Potassium transport in via proton symport (periplasm), encoded by k141_281_41 or k141_463_33.
- H+ [periplasm] + Manganese [cytosol] -> H+ [cytosol] + Manganese [periplasm]. Manganese (Mn+2) transport out via proton antiport (periplasm), encoded by k141_172_22 or k141_860_21.
- ATP [cytosol] + H2O [cytosol] + Manganese [periplasm] -> ADP [cytosol] + H+ [cytosol] + Manganese [cytosol] + Phosphate [cytosol]. Manganese Mn2 transport via ABC system periplasm (EC 3.6.3.35), encoded by (k141_225_17 and k141_225_18) or (k141_1009_13 and k141_1009_14 and k141_390_4) or (k141_1009_13 and k141_390_3 and k141_390_4) or (k141_1009_14 and k141_390_2 and k141_390_4) or (k141_225_16 and k141_225_17 and k141_225_18).
- ATP [cytosol] + H2O [cytosol] + Nickel [cytosol] -> ADP [cytosol] + H+ [cytosol] + Nickel [periplasm] + Phosphate [cytosol]. Nickle (Ni+2) ABC transporter (periplasm) (EC 3.6.3.24), encoded by k141_430_4 or k141_62_25.
- ATP [cytosol] + H2O [cytosol] + Nickel [periplasm] -> ADP [cytosol] + H+ [cytosol] + Nickel [cytosol] + Phosphate [cytosol]. Nickel transport via ABC system (uptake, periplasm) (EC 3.6.3.24), encoded by k141_1287_30 or k141_146_39 or (k141_1287_43 and k141_665_2) or (k141_472_11 and k141_665_2) or (k141_1287_30 and k141_1287_32 and k141_175_52) or (k141_1287_43 and k141_472_11 and k141_631_34).
- H+ [periplasm] + Nickel [cytosol] -> H+ [cytosol] + Nickel [periplasm]. Nickle (Ni+2) transport out via proton antiport (periplasm), encoded by k141_172_22 or k141_860_21.
- ATP [cytosol] + H2O [cytosol] + Zinc [cytosol] -> ADP [cytosol] + H+ [cytosol] + Phosphate [cytosol] + Zinc [periplasm]. Zinc (Zn+2) ABC transporter, efflux (periplasm) (EC 3.6.3.5), encoded by k141_1216_27 or k141_430_4 or k141_62_25.
- ATP [cytosol] + H2O [cytosol] + Zinc [periplasm] -> ADP [cytosol] + H+ [cytosol] + Phosphate [cytosol] + Zinc [cytosol]. Zinc (Zn+2) transport via ABC system (periplasm) (EC 3.6.3.5), encoded by k141_225_18 or (k141_1009_14 and k141_390_4) or (k141_1009_15 and k141_225_18) or (k141_1021_65 and k141_225_18) or (k141_225_17 and k141_225_18) or (k141_225_18 and k141_390_4) or (k141_225_16 and k141_225_17 and k141_225_18).
- H+ [periplasm] + Zinc [cytosol] -> H+ [cytosol] + Zinc [periplasm]. Zinc (Zn+2) transport out via proton antiport (periplasm), encoded by k141_172_22 or k141_860_21.

Subsystem: Inorganic Ion Transport and Metabolism